starch degradation in an organism or community that the file does not name
Subsystem of Model Exported from COBRA Toolbox (emilpaulitz/PCM), a genome-scale metabolic model of an organism or community that the file does not name. It holds 16 reactions and 9 genes.

reaction | equation | compartment | EC | gene rule | PMID
disproportionating enzyme | 0.0258041 prot_G01447 + 2 Starch, X+3 glucose units → Glucose + Starch, X+5 glucose units | chloroplast | 2.4.1.25 | ATws_4_5G63220 | -
amylase | H2O, water + 0.0184588 prot_G00349 + 0.0144462 prot_Q8L762 + Starch, X+5 glucose units → Maltose + Starch, X+3 glucose units | chloroplast | 3.2.1.1, 3.2.1.2 | At2g32290 and ATws_4_1G62780 | -
disproportionating enzyme | Maltose + 11.5126 prot_G01447 + Starch, X+1 glucose units → Glucose + Starch, X+2 glucose units | chloroplast | 2.4.1.25 | ATws_4_5G63220 | -
disproportionating enzyme | Maltose + 11.5126 prot_G01447 + Starch, X+2 glucose units → Glucose + Starch, X+3 glucose units | chloroplast | 2.4.1.25 | ATws_4_5G63220 | -
amylase | H2O, water + 0.0184588 prot_G00349 + 0.0144462 prot_Q8L762 + Starch, X+3 glucose units → Maltose + Starch, X+1 glucose units | chloroplast | 3.2.1.1, 3.2.1.2 | At2g32290 and ATws_4_1G62780 | -
amylase | H2O, water + 0.0184588 prot_G00349 + 0.0121664 prot_P25853 + Starch, X+3 glucose units → Maltose + Starch, X+1 glucose units | chloroplast | 3.2.1.1, 3.2.1.2 | At4g15210 and ATws_4_1G62780 | -
amylase | H2O, water + 0.0184588 prot_G00349 + 0.0133145 prot_O23553 + Starch, X+3 glucose units → Maltose + Starch, X+1 glucose units | chloroplast | 3.2.1.1, 3.2.1.2 | At4g17090 and ATws_4_1G62780 | -
amylase | H2O, water + 0.0184588 prot_G00349 + 0.0126478 prot_Q8VYW2 + Starch, X+3 glucose units → Maltose + Starch, X+1 glucose units | chloroplast | 3.2.1.1, 3.2.1.2 | At5g18670 and ATws_4_1G62780 | -
amylase | H2O, water + 0.0184588 prot_G00349 + 0.0115801 prot_G00933 + Starch, X+3 glucose units → Maltose + Starch, X+1 glucose units | chloroplast | 3.2.1.1, 3.2.1.2 | ATws_4_1G62780 and ATws_4_3G32910 | -
amylase | H2O, water + 0.0184588 prot_G00349 + 0.0111966 prot_G01182 + Starch, X+3 glucose units → Maltose + Starch, X+1 glucose units | chloroplast | 3.2.1.1, 3.2.1.2 | ATws_4_1G62780 and ATws_4_4G10970 | -
(starch) phosphorylase | Orthophosphate + 0.27699 prot_G00349 + 0.309883 prot_Q9SD76 + Starch, X+2 glucose units → Glucose 1-phosphate + Starch, X+1 glucose units | chloroplast | 3.2.1.1, 2.4.1.1 | At3g46970 and ATws_4_1G62780 | -
amylase | H2O, water + 0.0184588 prot_G00349 + 0.0121664 prot_P25853 + Starch, X+5 glucose units → Maltose + Starch, X+3 glucose units | chloroplast | 3.2.1.1, 3.2.1.2 | At4g15210 and ATws_4_1G62780 | -
amylase | H2O, water + 0.0184588 prot_G00349 + 0.0133145 prot_O23553 + Starch, X+5 glucose units → Maltose + Starch, X+3 glucose units | chloroplast | 3.2.1.1, 3.2.1.2 | At4g17090 and ATws_4_1G62780 | -
amylase | H2O, water + 0.0184588 prot_G00349 + 0.0126478 prot_Q8VYW2 + Starch, X+5 glucose units → Maltose + Starch, X+3 glucose units | chloroplast | 3.2.1.1, 3.2.1.2 | At5g18670 and ATws_4_1G62780 | -
amylase | H2O, water + 0.0184588 prot_G00349 + 0.0115801 prot_G00933 + Starch, X+5 glucose units → Maltose + Starch, X+3 glucose units | chloroplast | 3.2.1.1, 3.2.1.2 | ATws_4_1G62780 and ATws_4_3G32910 | -
amylase | H2O, water + 0.0184588 prot_G00349 + 0.0111966 prot_G01182 + Starch, X+5 glucose units → Maltose + Starch, X+3 glucose units | chloroplast | 3.2.1.1, 3.2.1.2 | ATws_4_1G62780 and ATws_4_4G10970 | -

Genes: ATws_4_5G63220, At3g46970, ATws_4_1G62780, At2g32290, At4g15210, At4g17090, At5g18670, ATws_4_3G32910, ATws_4_4G10970